Glycerophospholipid metabolism in Clostridium sporogenes ATCC 15579 (part 2 of 2)
Subsystem of AGORA2 Clostridium sporogenes ATCC 15579, a genome-scale metabolic model of Clostridium sporogenes ATCC 15579, version 2.01. It holds 187 reactions and 26 genes.

- H2O + 1,2-dianteisoheptadecanoyl-sn-glycerol 3-phosphate (14-methyl-hexadecanoyl, anteiso-C17) → 1,2-Dianteisoheptadecanoyl-sn-glycerol + phosphate in the cytosol. anteisoheptadecanoyl-phosphatidic acid phosphatase (EC 3.1.3.4), no gene assigned. MetaNetX MNXR28696.
- 1,2-Dianteisoheptadecanoyl-sn-glycerol + UDPglucose ⇌ H+ + Monoglucosyl-1,2 dianteisoheptadecanoylglycerol + UDP in the cytosol. anteisoheptadecanoyl-UDP-glucosyltransferase (monoglucosyl), encoded by 6666666.58973.peg.790. MetaNetX MNXR80529.
- Monoglucosyl-1,2 dianteisoheptadecanoylglycerol + UDPglucose ⇌ Diglucosyl-1,2 dianteisoheptadecanoylglycerol + H+ + UDP in the cytosol. anteisoheptadecanoyl-UDP-glucosyltransferase (diglucosyl), encoded by 6666666.58973.peg.790. MetaNetX MNXR80520.
- 1,2-Dianteisoheptadecanoyl-sn-glycerol + ATP → ADP + H+ + 1,2-dianteisoheptadecanoyl-sn-glycerol 3-phosphate (14-methyl-hexadecanoyl, anteiso-C17) in the cytosol. anteisoheptadecanoyl-Diacylglycerol kinase (EC 2.7.1.107), encoded by 6666666.58973.peg.1988. MetaNetX MNXR28711.
- Glycerol 3-phosphate + H+ + fa1coa,Iso-C14:0 CoA Isotetradecanoyl-CoA → 1-isotetradecanoyl-sn-glycerol 3-phosphate (12-methyl-tridecanoyl, iso-C14) + CoA in the cytosol. isotetradecanoyl-glycerol-3-phosphate O-acyltransferase (EC 2.3.1.15), encoded by 6666666.58973.peg.2719 and 6666666.58973.peg.2472. MetaNetX MNXR28664.
- 1-isotetradecanoyl-sn-glycerol 3-phosphate (12-methyl-tridecanoyl, iso-C14) + fa1coa,Iso-C14:0 CoA Isotetradecanoyl-CoA → CoA + H+ + 1,2-diisotetradecanoyl-sn-glycerol 3-phosphate (12-methyl-tridecanoyl, iso-C14) in the cytosol. isotetradecanoyl-1-acylglycerol-3-phosphate O-acyltransferase (EC 2.3.1.51), encoded by 6666666.58973.peg.710 or 6666666.58973.peg.1029. MetaNetX MNXR28673.
- CTP + H+ + 1,2-diisotetradecanoyl-sn-glycerol 3-phosphate (12-methyl-tridecanoyl, iso-C14) → CDP-1,2-diisotetradecanoylglycerol (12-methyl-tridecanoyl, iso-C14) + Diphosphate in the cytosol. isotetradecanoyl-phosphatidate cytidylyltransferase (EC 2.7.7.41), encoded by 6666666.58973.peg.2499. MetaNetX MNXR80503.
- CDP-1,2-diisotetradecanoylglycerol (12-methyl-tridecanoyl, iso-C14) + Glycerol 3-phosphate → CMP + H+ + Phosphatidylglycerophosphate (12-methyltridecanoyl, iso-C14) in the cytosol. isotetradecanoyl-CDPdiacylglycerolsn-glycerol-3-phosphate 3-phosphatidyltransferase (EC 2.7.8.5), encoded by 6666666.58973.peg.2524 or 6666666.58973.peg.1664. MetaNetX MNXR28718.
- H2O + Phosphatidylglycerophosphate (12-methyltridecanoyl, iso-C14) → Phosphatidylglycerol (12-methyltridecanoyl, iso-C14) + phosphate in the cytosol. isotetradecanoyl-Phosphatidylglycerophosphate phosphohydrolase (EC 3.1.3.27), encoded by 6666666.58973.peg.549. MetaNetX MNXR28724.
- CDP-1,2-diisotetradecanoylglycerol (12-methyl-tridecanoyl, iso-C14) + L-serine → CMP + H+ + Phosphatidylserine (12-methyl-tridecanoyl, iso-C14) in the cytosol. isotetradecanoyl-CDPdiacylglycerol-serine O-phosphatidyltransferase (EC 2.7.8.8), encoded by 6666666.58973.peg.720. MetaNetX MNXR28685.
- H+ + Phosphatidylserine (12-methyl-tridecanoyl, iso-C14) → CO2 + Phosphatidylethanolamine (12-methyl-tridecanoyl, iso-C14) in the cytosol. isotetradecanoyl-phosphatidylserine decarboxylase (EC 4.1.1.65), encoded by 6666666.58973.peg.14. MetaNetX MNXR28691.
- Glycerol 3-phosphate + H+ + fa3coa,Iso-C15:0 CoA Isopentadecanoyl-CoA → 1-isopentadecanoyl-sn-glycerol 3-phosphate (13-methyl-tetradecanoyl, iso-C15) + CoA in the cytosol. isopentadecanoyl-glycerol-3-phosphate O-acyltransferase (EC 2.3.1.15), encoded by 6666666.58973.peg.2719 and 6666666.58973.peg.2472. MetaNetX MNXR28665.
- 1-isopentadecanoyl-sn-glycerol 3-phosphate (13-methyl-tetradecanoyl, iso-C15) + fa3coa,Iso-C15:0 CoA Isopentadecanoyl-CoA → CoA + H+ + 1,2-diisopentadecanoyl-sn-glycerol 3-phosphate (13-methyl-tetradecanoyl, iso-C15) in the cytosol. isopentadecanoyl-1-acylglycerol-3-phosphate O-acyltransferase (EC 2.3.1.51), encoded by 6666666.58973.peg.710 or 6666666.58973.peg.1029. MetaNetX MNXR28674.
- CTP + H+ + 1,2-diisopentadecanoyl-sn-glycerol 3-phosphate (13-methyl-tetradecanoyl, iso-C15) → CDP-1,2-diisopentadecanoylglycerol (13-methyl-tetradecanoyl, iso-C15) + Diphosphate in the cytosol. isopentadecanoyl-phosphatidate cytidylyltransferase (EC 2.7.7.41), encoded by 6666666.58973.peg.2499. MetaNetX MNXR80504.
- CDP-1,2-diisopentadecanoylglycerol (13-methyl-tetradecanoyl, iso-C15) + Glycerol 3-phosphate → CMP + H+ + Phosphatidylglycerophosphate (13-methyltetradecanoyl, iso-C15) in the cytosol. isopentadecanoyl-CDPdiacylglycerolsn-glycerol-3-phosphate 3-phosphatidyltransferase (EC 2.7.8.5), encoded by 6666666.58973.peg.2524 or 6666666.58973.peg.1664. MetaNetX MNXR28719.
- H2O + Phosphatidylglycerophosphate (13-methyltetradecanoyl, iso-C15) → Phosphatidylglycerol (13-methyltetradecanoyl, iso-C15) + phosphate in the cytosol. isopentadecanoyl-Phosphatidylglycerophosphate phosphohydrolase (EC 3.1.3.27), encoded by 6666666.58973.peg.549. MetaNetX MNXR28725.
- CDP-1,2-diisopentadecanoylglycerol (13-methyl-tetradecanoyl, iso-C15) + L-serine → CMP + H+ + Phosphatidylserine (13-methyl-tetradecanoyl, iso-C15) in the cytosol. isopentadecanoyl-CDPdiacylglycerol-serine O-phosphatidyltransferase (EC 2.7.8.8), encoded by 6666666.58973.peg.720. MetaNetX MNXR28686.
- H+ + Phosphatidylserine (13-methyl-tetradecanoyl, iso-C15) → CO2 + Phosphatidylethanolamine (13-methyl-tetradecanoyl, iso-C15) in the cytosol. isopentadecanoyl-phosphatidylserine decarboxylase (EC 4.1.1.65), encoded by 6666666.58973.peg.14. MetaNetX MNXR28692.
- Glycerol 3-phosphate + H+ + fa6coa,Iso-C16:0 CoA Isohexadecanoyl-CoA → 1-isohexadecanoyl-sn-glycerol 3-phosphate (14-methyl-pentadecanoyl, iso-C16) + CoA in the cytosol. isohexadecanoyl-glycerol-3-phosphate O-acyltransferase (EC 2.3.1.15), encoded by 6666666.58973.peg.2719 and 6666666.58973.peg.2472. MetaNetX MNXR28667.
- 1-isohexadecanoyl-sn-glycerol 3-phosphate (14-methyl-pentadecanoyl, iso-C16) + fa6coa,Iso-C16:0 CoA Isohexadecanoyl-CoA → CoA + H+ + 1,2-diisohexadecanoyl-sn-glycerol 3-phosphate (14-methyl-pentadecanoyl, iso-C16) in the cytosol. isohexadecanoyl-1-acylglycerol-3-phosphate O-acyltransferase (EC 2.3.1.51), encoded by 6666666.58973.peg.710 or 6666666.58973.peg.1029. MetaNetX MNXR28676.
- CTP + H+ + 1,2-diisohexadecanoyl-sn-glycerol 3-phosphate (14-methyl-pentadecanoyl, iso-C16) → CDP-1,2-diisohexadecanoylglycerol (14-methyl-pentadecanoyl, iso-C16) + Diphosphate in the cytosol. isohexadecanoyl-phosphatidate cytidylyltransferase (EC 2.7.7.41), encoded by 6666666.58973.peg.2499. MetaNetX MNXR80506.
- CDP-1,2-diisohexadecanoylglycerol (14-methyl-pentadecanoyl, iso-C16) + Glycerol 3-phosphate → CMP + H+ + Phosphatidylglycerophosphate (14-methylpentadecanoyl, iso-C16) in the cytosol. isohexadecanoyl-CDPdiacylglycerolsn-glycerol-3-phosphate 3-phosphatidyltransferase (EC 2.7.8.5), encoded by 6666666.58973.peg.2524 or 6666666.58973.peg.1664. MetaNetX MNXR28721.
- H2O + Phosphatidylglycerophosphate (14-methylpentadecanoyl, iso-C16) → Phosphatidylglycerol (14-methylpentadecanoyl, iso-C16) + phosphate in the cytosol. isohexadecanoyl-Phosphatidylglycerophosphate phosphohydrolase (EC 3.1.3.27), encoded by 6666666.58973.peg.549. MetaNetX MNXR28727.
- CDP-1,2-diisohexadecanoylglycerol (14-methyl-pentadecanoyl, iso-C16) + L-serine → CMP + H+ + Phosphatidylserine (14-methyl-pentadecanoyl, iso-C16) in the cytosol. isohexadecanoyl-CDPdiacylglycerol-serine O-phosphatidyltransferase (EC 2.7.8.8), encoded by 6666666.58973.peg.720. MetaNetX MNXR28688.
- H+ + Phosphatidylserine (14-methyl-pentadecanoyl, iso-C16) → CO2 + Phosphatidylethanolamine (14-methyl-pentadecanoyl, iso-C16) in the cytosol. isohexadecanoyl-phosphatidylserine decarboxylase (EC 4.1.1.65), encoded by 6666666.58973.peg.14. MetaNetX MNXR28694.
- Glycerol 3-phosphate + fa11coa, Iso-C17:0 CoA Isoheptadecanoyl-CoA → 1-isoheptadecanoyl-sn-glycerol 3-phosphate (15-methyl-hexadecanoyl, iso-C17) + CoA in the cytosol. isoheptadecanoyl-glycerol-3-phosphate O-acyltransferase (EC 2.3.1.15), encoded by 6666666.58973.peg.2719 and 6666666.58973.peg.2472. MetaNetX MNXR28662.
- 1-isoheptadecanoyl-sn-glycerol 3-phosphate (15-methyl-hexadecanoyl, iso-C17) + fa11coa, Iso-C17:0 CoA Isoheptadecanoyl-CoA → CoA + 1,2-diisoheptadecanoyl-sn-glycerol 3-phosphate (15-methyl-hexadecanoyl, iso-C17) in the cytosol. isoheptadecanoyl-1-acylglycerol-3-phosphate O-acyltransferase (EC 2.3.1.51), encoded by 6666666.58973.peg.710 or 6666666.58973.peg.1029. MetaNetX MNXR28672.
- CTP + H+ + 1,2-diisoheptadecanoyl-sn-glycerol 3-phosphate (15-methyl-hexadecanoyl, iso-C17) → CDP-1,2-diisoheptadecanoylglycerol (15-methyl-hexadecanoyl, iso-C17) + Diphosphate in the cytosol. isoheptadecanoyl-phosphatidate cytidylyltransferase (EC 2.7.7.41), encoded by 6666666.58973.peg.2499. MetaNetX MNXR80501.
- CDP-1,2-diisoheptadecanoylglycerol (15-methyl-hexadecanoyl, iso-C17) + Glycerol 3-phosphate → CMP + H+ + Phosphatidylglycerophosphate (15-methyl-hexadecanoyl, iso-C17) in the cytosol. isoheptadecanoyl-CDPdiacylglycerolsn-glycerol-3-phosphate 3-phosphatidyltransferase (EC 2.7.8.5), encoded by 6666666.58973.peg.2524 or 6666666.58973.peg.1664. MetaNetX MNXR28716.
- H2O + Phosphatidylglycerophosphate (15-methyl-hexadecanoyl, iso-C17) → Phosphatidylglycerol (15-methyl-hexadecanoyl, iso-C17) + phosphate in the cytosol. isoheptadecanoyl-Phosphatidylglycerophosphate phosphohydrolase (EC 3.1.3.27), encoded by 6666666.58973.peg.549. MetaNetX MNXR28722.
- CDP-1,2-diisoheptadecanoylglycerol (15-methyl-hexadecanoyl, iso-C17) + L-serine → CMP + H+ + Phosphatidylserine (15-methyl-hexadecanoyl, iso-C17) in the cytosol. isoheptadecanoyl-CDPdiacylglycerol-serine O-phosphatidyltransferase (EC 2.7.8.8), encoded by 6666666.58973.peg.720. MetaNetX MNXR28683.
- H+ + Phosphatidylserine (15-methyl-hexadecanoyl, iso-C17) → CO2 + Phosphatidylethanolamine (15-methyl-hexadecanoyl, iso-C17) in the cytosol. isoheptadecanoyl-phosphatidylserine decarboxylase (EC 4.1.1.65), encoded by 6666666.58973.peg.14. MetaNetX MNXR28689.
- H2O + 1,2-diisoheptadecanoyl-sn-glycerol 3-phosphate (15-methyl-hexadecanoyl, iso-C17) → 1,2-Diisoheptadecanoyl-sn-glycerol + phosphate in the cytosol. isoheptadecanoyl-phosphatidic acid phosphatase (EC 3.1.3.4), no gene assigned. MetaNetX MNXR28695.
- 1,2-Diisoheptadecanoyl-sn-glycerol + ATP → ADP + H+ + 1,2-diisoheptadecanoyl-sn-glycerol 3-phosphate (15-methyl-hexadecanoyl, iso-C17) in the cytosol. isoheptadecanoyl-Diacylglycerol kinase (EC 2.7.1.107), encoded by 6666666.58973.peg.1988. MetaNetX MNXR28710.
- CTP + Glycerol 3-phosphate + H+ → CDPglycerol + Diphosphate in the cytosol. glycerol-3-phosphate cytidylyltransferase (EC 2.7.7.39), no gene assigned. MetaNetX MNXR99874.
- Glycerol 3-phosphate + NADP+ → Dihydroxyacetone phosphate + H+ + NADPH in the cytosol. glycerol-3-phosphate dehydrogenase (NADP) (EC 1.1.1.94), encoded by 6666666.58973.peg.2403. Rhea 11099; KEGG R00844; MetaNetX MNXR99877.
- CDP-1,2-ditetradecanoylglycerol + L-serine → CMP + H+ + phosphatidylserine (ditetradecanoyl, n-C14:0) in the cytosol. Phosphatidylserine syntase (n-C14:0) (EC 2.7.8.8), encoded by 6666666.58973.peg.720. MetaNetX MNXR69813.
- H+ + phosphatidylserine (ditetradecanoyl, n-C14:0) → CO2 + phosphatidylethanolamine (ditetradecanoyl, n-C14:0) in the cytosol. Phosphatidylserine decarboxylase (n-C14:0) (EC 4.1.1.65), encoded by 6666666.58973.peg.14. MetaNetX MNXR69802.
- 1,2-Dianteisopentadecanoyl-sn-glycerol + UDPglucose ⇌ H+ + Monoglucosyl-1,2 dianteisopentadecanoylglycerol + UDP in the cytosol. anteisopentadecanoyl-UDP-glucosyltransferase (monoglucosyl), encoded by 6666666.58973.peg.790. MetaNetX MNXR80532.
- Monoglucosyl-1,2 dianteisopentadecanoylglycerol + UDPglucose ⇌ Diglucosyl-1,2 dianteisopentadecanoylglycerol + H+ + UDP in the cytosol. anteisopentadecanoyl-UDP-glucosyltransferase (diglucosyl), encoded by 6666666.58973.peg.790. MetaNetX MNXR80523.
- Acetyl-CoA + H2O + 2,3,4,5-Tetrahydrodipicolinate ⇌ N Acetyl L 2 amino 6 oxopimelate + CoA in the cytosol. apolipoprotein N acyl transferase (EC 2.3.1.-), encoded by 6666666.58973.peg.420. MetaNetX MNXR7835.
- 1,2-Diacyl-sn-glycerol (didodecanoyl, n-C12:0) + ATP → ADP + H+ + 1,2-didodecanoyl-sn-glycerol 3-phosphate in the cytosol. diacylglycerol kinase (n-C12:0) (EC 2.7.1.107), encoded by 6666666.58973.peg.1988. MetaNetX MNXR94179.
- 1,2-Diacyl-sn-glycerol (ditetradecanoyl, n-C14:0) + ATP → ADP + H+ + 1,2-ditetradecanoyl-sn-glycerol 3-phosphate in the cytosol. diacylglycerol kinase (n-C14:0) (EC 2.7.1.107), encoded by 6666666.58973.peg.1988. MetaNetX MNXR94180.
- 1,2-Diacyl-sn-glycerol (ditetradec-7-enoyl, n-C14:1) + ATP → ADP + H+ + 1,2-ditetradec-7-enoyl-sn-glycerol 3-phosphate in the cytosol. diacylglycerol kinase (n-C14:1) (EC 2.7.1.107), encoded by 6666666.58973.peg.1988. MetaNetX MNXR94181.
- 1,2-Diacyl-sn-glycerol (dihexadecanoyl, n-C16:0) + ATP → ADP + H+ + 1,2-dihexadecanoyl-sn-glycerol 3-phosphate in the cytosol. diacylglycerol kinase (n-C16:0) (EC 2.7.1.107), encoded by 6666666.58973.peg.1988. MetaNetX MNXR82117.
- 1,2-Diacyl-sn-glycerol (dihexadec-9-enoyl, n-C16:1) + ATP → ADP + H+ + 1,2-dihexadec-9-enoyl-sn-glycerol 3-phosphate in the cytosol. diacylglycerol kinase (n-C16:1) (EC 2.7.1.107), encoded by 6666666.58973.peg.1988. MetaNetX MNXR94182.
- 1,2-Diacyl-sn-glycerol (dioctadec-11-enoyl, n-C18:1) + ATP → ADP + H+ + 1,2-dioctadec-11-enoyl-sn-glycerol 3-phosphate in the cytosol. diacylglycerol kinase (n-C18:1) (EC 2.7.1.107), encoded by 6666666.58973.peg.1988. MetaNetX MNXR94184.
- sn-Glycero-3-phosphocholine + H2O → Choline + Glycerol 3-phosphate + H+ in the cytosol. Glycerophosphodiester Phosphodiesterase (Glycerophosphocholine) (EC 3.1.4.2, 3.1.4.46), encoded by 6666666.58973.peg.365 or 6666666.58973.peg.2006 or 6666666.58973.peg.3726. Rhea 16064; KEGG R01030; MetaNetX MNXR100410.
- 1,2-Dianteisopentadecanoyl-sn-glycerol + ATP → ADP + H+ + 1,2-dianteisopentadecanoyl-sn-glycerol 3-phosphate (12-methyl-tetradecanoyl, anteiso-C15) in the cytosol. anteisopentadecanoyl-Diacylglycerol kinase (EC 2.7.1.107), encoded by 6666666.58973.peg.1988. MetaNetX MNXR28714.
- 1,2-Diisohexadecanoyl-sn-glycerol + ATP → ADP + H+ + 1,2-diisohexadecanoyl-sn-glycerol 3-phosphate (14-methyl-pentadecanoyl, iso-C16) in the cytosol. isohexadecanoyl-Diacylglycerol kinase (EC 2.7.1.107), encoded by 6666666.58973.peg.1988. MetaNetX MNXR28715.
- 1,2-Diisopentadecanoyl-sn-glycerol + ATP → ADP + H+ + 1,2-diisopentadecanoyl-sn-glycerol 3-phosphate (13-methyl-tetradecanoyl, iso-C15) in the cytosol. isopentadecanoyl-Diacylglycerol kinase (EC 2.7.1.107), encoded by 6666666.58973.peg.1988. MetaNetX MNXR28713.
- 1,2-Diisotetradecanoyl-sn-glycerol + ATP → ADP + H+ + 1,2-diisotetradecanoyl-sn-glycerol 3-phosphate (12-methyl-tridecanoyl, iso-C14) in the cytosol. isotetradecanoyl-Diacylglycerol kinase (EC 2.7.1.107), encoded by 6666666.58973.peg.1988. MetaNetX MNXR28712.
- 1-Acyl-sn-glycero-3-phosphoethanolamine (n-C12:0) + H2O → laurate + sn-Glycero-3-phosphoethanolamine + H+ in the cytosol. Lysophospholipase L1 (2-acylglycerophosphoethanolamine, n-C12:0) (EC 3.1.1.5), encoded by 6666666.58973.peg.1249 or 6666666.58973.peg.1250 or 6666666.58973.peg.1120. MetaNetX MNXR94194.
- sn-Glycero-3-phosphoethanolamine + H2O → Ethanolamine + Glycerol 3-phosphate + H+ in the cytosol. Glycerophosphodiester phosphodiesterase (Glycerophosphoethanolamine) (EC 3.1.4.46), encoded by 6666666.58973.peg.365 or 6666666.58973.peg.2006 or 6666666.58973.peg.3726. MetaNetX MNXR2803.
- 1-Acyl-sn-glycero-3-phosphoethanolamine (n-C14:0) + H2O → sn-Glycero-3-phosphoethanolamine + H+ + tetradecanoate (n-C14:0) in the cytosol. Lysophospholipase L1 (2-acylglycerophosphoethanolamine, n-C14:0) (EC 3.1.1.5), encoded by 6666666.58973.peg.1249 or 6666666.58973.peg.1250 or 6666666.58973.peg.1120. MetaNetX MNXR3277.
- 1-Acyl-sn-glycero-3-phosphoethanolamine (n-C14:1) + H2O → sn-Glycero-3-phosphoethanolamine + H+ + tetradecenoate (n-C14:1) in the cytosol. Lysophospholipase L1 (2-acylglycerophosphoethanolamine, n-C14:1) (EC 3.1.1.5), encoded by 6666666.58973.peg.1249 or 6666666.58973.peg.1250 or 6666666.58973.peg.1120. MetaNetX MNXR94195.
- 1-Acyl-sn-glycero-3-phosphoethanolamine (n-C16:0) + H2O → sn-Glycero-3-phosphoethanolamine + H+ + Hexadecanoate (n-C16:0) in the cytosol. Lysophospholipase L1 (2-acylglycerophosphoethanolamine, n-C16:0) (EC 3.1.1.5), encoded by 6666666.58973.peg.1249 or 6666666.58973.peg.1250 or 6666666.58973.peg.1120. MetaNetX MNXR3279.
- 1-Acyl-sn-glycero-3-phosphoethanolamine (n-C16:1) + H2O → sn-Glycero-3-phosphoethanolamine + H+ + Hexadecenoate (n-C16:1) in the cytosol. Lysophospholipase L1 (2-acylglycerophosphoethanolamine, n-C16:1) (EC 3.1.1.5), encoded by 6666666.58973.peg.1249 or 6666666.58973.peg.1250 or 6666666.58973.peg.1120. MetaNetX MNXR94196.
- 1-Acyl-sn-glycero-3-phosphoethanolamine (n-C18:0) + H2O → sn-Glycero-3-phosphoethanolamine + H+ + octadecanoate (n-C18:0) in the cytosol. Lysophospholipase L1 (2-acylglycerophosphoethanolamine, n-C18:0) (EC 3.1.1.5), encoded by 6666666.58973.peg.1249 or 6666666.58973.peg.1250 or 6666666.58973.peg.1120. MetaNetX MNXR80382.
- 1-Acyl-sn-glycero-3-phosphoethanolamine (n-C18:1) + H2O → sn-Glycero-3-phosphoethanolamine + H+ + octadecenoate (n-C18:1) in the cytosol. Lysophospholipase L1 (2-acylglycerophosphoethanolamine, n-C18:1) (EC 3.1.1.5), encoded by 6666666.58973.peg.1249 or 6666666.58973.peg.1250 or 6666666.58973.peg.1120. MetaNetX MNXR80383.
- 1-Acyl-sn-glycero-3-phosphoglycerol (n-C12:0) + H2O → laurate + Glycerophosphoglycerol + H+ in the cytosol. Lysophospholipase L1 (2-acylglycerophosphoglycerol, n-C12:0) (EC 3.1.1.5), encoded by 6666666.58973.peg.1249 or 6666666.58973.peg.1250 or 6666666.58973.peg.1120. MetaNetX MNXR94197.
- Glycerophosphoglycerol + H2O → Glycerol 3-phosphate + Glycerol + H+ in the cytosol. Glycerophosphodiester phosphodiesterase (Glycerophosphoglycerol) (EC 3.1.4.46), encoded by 6666666.58973.peg.365 or 6666666.58973.peg.2006 or 6666666.58973.peg.3726. MetaNetX MNXR69183.
- 1-Acyl-sn-glycero-3-phosphoglycerol (n-C14:0) + H2O → Glycerophosphoglycerol + H+ + tetradecanoate (n-C14:0) in the cytosol. Lysophospholipase L1 (2-acylglycerophosphoglycerol, n-C14:0) (EC 3.1.1.5), encoded by 6666666.58973.peg.1249 or 6666666.58973.peg.1250 or 6666666.58973.peg.1120. MetaNetX MNXR94198.
- 1-Acyl-sn-glycero-3-phosphoglycerol (n-C14:1) + H2O → Glycerophosphoglycerol + H+ + tetradecenoate (n-C14:1) in the cytosol. Lysophospholipase L1 (2-acylglycerophosphoglycerol, n-C14:1) (EC 3.1.1.5), encoded by 6666666.58973.peg.1249 or 6666666.58973.peg.1250 or 6666666.58973.peg.1120. MetaNetX MNXR94199.
- 1-Acyl-sn-glycero-3-phosphoglycerol (n-C16:0) + H2O → Glycerophosphoglycerol + H+ + Hexadecanoate (n-C16:0) in the cytosol. Lysophospholipase L1 (2-acylglycerophosphoglycerol, n-C16:0) (EC 3.1.1.5), encoded by 6666666.58973.peg.1249 or 6666666.58973.peg.1250 or 6666666.58973.peg.1120. MetaNetX MNXR94200.
- 1-Acyl-sn-glycero-3-phosphoglycerol (n-C16:1) + H2O → Glycerophosphoglycerol + H+ + Hexadecenoate (n-C16:1) in the cytosol. Lysophospholipase L1 (2-acylglycerophosphoglycerol, n-C16:1) (EC 3.1.1.5), encoded by 6666666.58973.peg.1249 or 6666666.58973.peg.1250 or 6666666.58973.peg.1120. MetaNetX MNXR94201.
- 1-Acyl-sn-glycero-3-phosphoglycerol (n-C18:0) + H2O → Glycerophosphoglycerol + H+ + octadecanoate (n-C18:0) in the cytosol. Lysophospholipase L1 (2-acylglycerophosphoglycerol, n-C18:0) (EC 3.1.1.5), encoded by 6666666.58973.peg.1249 or 6666666.58973.peg.1250 or 6666666.58973.peg.1120. MetaNetX MNXR94202.
- 1-Acyl-sn-glycero-3-phosphoglycerol (n-C18:1) + H2O → Glycerophosphoglycerol + H+ + octadecenoate (n-C18:1) in the cytosol. Lysophospholipase L1 (2-acylglycerophosphoglycerol, n-C18:1) (EC 3.1.1.5), encoded by 6666666.58973.peg.1249 or 6666666.58973.peg.1250 or 6666666.58973.peg.1120. MetaNetX MNXR69346.
- 2-dodecanoyl-sn-glycerol 3-phosphate + H2O → laurate + Glycerol 3-phosphate + 2 H+ in the cytosol. Lysophospholipase L2 (2-acylglycerophosphotidate, n-C12:0) (EC 3.1.1.5), encoded by 6666666.58973.peg.1249 or 6666666.58973.peg.1250 or 6666666.58973.peg.1120. MetaNetX MNXR69347.
- 2-tetradecanoyl-sn-glycerol 3-phosphate + H2O → Glycerol 3-phosphate + 2 H+ + tetradecanoate (n-C14:0) in the cytosol. Lysophospholipase L2 (2-acylglycerophosphotidate, n-C14:0) (EC 3.1.1.5), encoded by 6666666.58973.peg.1249 or 6666666.58973.peg.1250 or 6666666.58973.peg.1120. MetaNetX MNXR69348.
- 2-tetradec-7-enoyl-sn-glycerol 3-phosphate + H2O → Glycerol 3-phosphate + 2 H+ + tetradecenoate (n-C14:1) in the cytosol. Lysophospholipase L2 (2-acylglycerophosphotidate, n-C14:1) (EC 3.1.1.5), encoded by 6666666.58973.peg.1249 or 6666666.58973.peg.1250 or 6666666.58973.peg.1120. MetaNetX MNXR69349.
- 2-hexadecanoyl-sn-glycerol 3-phosphate + H2O → Glycerol 3-phosphate + 2 H+ + Hexadecanoate (n-C16:0) in the cytosol. Lysophospholipase L2 (2-acylglycerophosphotidate, n-C16:0) (EC 3.1.1.5), encoded by 6666666.58973.peg.1249 or 6666666.58973.peg.1250 or 6666666.58973.peg.1120. MetaNetX MNXR83224.
- 2-hexadec-9-enoyl-sn-glycerol 3-phosphate + H2O → Glycerol 3-phosphate + 2 H+ + Hexadecenoate (n-C16:1) in the cytosol. Lysophospholipase L2 (2-acylglycerophosphotidate, n-C16:1) (EC 3.1.1.5), encoded by 6666666.58973.peg.1249 or 6666666.58973.peg.1250 or 6666666.58973.peg.1120. MetaNetX MNXR80385.
- 2-octadecanoyl-sn-glycerol 3-phosphate + H2O → Glycerol 3-phosphate + 2 H+ + octadecanoate (n-C18:0) in the cytosol. Lysophospholipase L2 (2-acylglycerophosphotidate, n-C18:0) (EC 3.1.1.5), encoded by 6666666.58973.peg.1249 or 6666666.58973.peg.1250 or 6666666.58973.peg.1120. MetaNetX MNXR83225.
- 2-octadec-11-enoyl-sn-glycerol 3-phosphate + H2O → Glycerol 3-phosphate + 2 H+ + octadecenoate (n-C18:1) in the cytosol. Lysophospholipase L2 (2-acylglycerophosphotidate, n-C18:1) (EC 3.1.1.5), encoded by 6666666.58973.peg.1249 or 6666666.58973.peg.1250 or 6666666.58973.peg.1120. MetaNetX MNXR69352.
- 2-Acyl-sn-glycero-3-phosphoethanolamine (n-C12:0) + H2O → laurate + sn-Glycero-3-phosphoethanolamine + H+ in the cytosol. Lysophospholipase L2 (2-acylglycerophosphoethanolamine, n-C12:0) (EC 3.1.1.5), encoded by 6666666.58973.peg.1249 or 6666666.58973.peg.1250 or 6666666.58973.peg.1120. MetaNetX MNXR94217.
- 2-Acyl-sn-glycero-3-phosphoethanolamine (n-C14:0) + H2O → sn-Glycero-3-phosphoethanolamine + H+ + tetradecanoate (n-C14:0) in the cytosol. Lysophospholipase L2 (2-acylglycerophosphoethanolamine, n-C14:0) (EC 3.1.1.5), encoded by 6666666.58973.peg.1249 or 6666666.58973.peg.1250 or 6666666.58973.peg.1120. MetaNetX MNXR3312.
- 2-Acyl-sn-glycero-3-phosphoethanolamine (n-C14:1) + H2O → sn-Glycero-3-phosphoethanolamine + H+ + tetradecenoate (n-C14:1) in the cytosol. Lysophospholipase L2 (2-acylglycerophosphoethanolamine, n-C14:1) (EC 3.1.1.5), encoded by 6666666.58973.peg.1249 or 6666666.58973.peg.1250 or 6666666.58973.peg.1120. MetaNetX MNXR94218.
- 2-Acyl-sn-glycero-3-phosphoethanolamine (n-C16:0) + H2O → sn-Glycero-3-phosphoethanolamine + H+ + Hexadecanoate (n-C16:0) in the cytosol. Lysophospholipase L2 (2-acylglycerophosphoethanolamine, n-C16:0) (EC 3.1.1.5), encoded by 6666666.58973.peg.1249 or 6666666.58973.peg.1250 or 6666666.58973.peg.1120. MetaNetX MNXR69370.
- 2-Acyl-sn-glycero-3-phosphoethanolamine (n-C16:1) + H2O → sn-Glycero-3-phosphoethanolamine + H+ + Hexadecenoate (n-C16:1) in the cytosol. Lysophospholipase L2 (2-acylglycerophosphoethanolamine, n-C16:1) (EC 3.1.1.5), encoded by 6666666.58973.peg.1249 or 6666666.58973.peg.1250 or 6666666.58973.peg.1120. MetaNetX MNXR94219.
- 2-Acyl-sn-glycero-3-phosphoethanolamine (n-C18:0) + H2O → sn-Glycero-3-phosphoethanolamine + H+ + octadecanoate (n-C18:0) in the cytosol. Lysophospholipase L2 (2-acylglycerophosphoethanolamine, n-C18:0) (EC 3.1.1.5), encoded by 6666666.58973.peg.1249 or 6666666.58973.peg.1250 or 6666666.58973.peg.1120. MetaNetX MNXR69371.
- 2-Acyl-sn-glycero-3-phosphoethanolamine (n-C18:1) + H2O → sn-Glycero-3-phosphoethanolamine + H+ + octadecenoate (n-C18:1) in the cytosol. Lysophospholipase L2 (2-acylglycerophosphoethanolamine, n-C18:1) (EC 3.1.1.5), encoded by 6666666.58973.peg.1249 or 6666666.58973.peg.1250 or 6666666.58973.peg.1120. MetaNetX MNXR94220.
- 2-Acyl-sn-glycero-3-phosphoglycerol (n-C12:0) + H2O → laurate + Glycerophosphoglycerol + H+ in the cytosol. Lysophospholipase L2 (2-acylglycerophosphoglycerol, n-C12:0) (EC 3.1.1.5), encoded by 6666666.58973.peg.1249 or 6666666.58973.peg.1250 or 6666666.58973.peg.1120. MetaNetX MNXR94221.
- 2-Acyl-sn-glycero-3-phosphoglycerol (n-C14:0) + H2O → Glycerophosphoglycerol + H+ + tetradecanoate (n-C14:0) in the cytosol. Lysophospholipase L2 (2-acylglycerophosphoglycerol, n-C14:0) (EC 3.1.1.5), encoded by 6666666.58973.peg.1249 or 6666666.58973.peg.1250 or 6666666.58973.peg.1120. MetaNetX MNXR94222.
- 2-Acyl-sn-glycero-3-phosphoglycerol (n-C14:1) + H2O → Glycerophosphoglycerol + H+ + tetradecenoate (n-C14:1) in the cytosol. Lysophospholipase L2 (2-acylglycerophosphoglycerol, n-C14:1) (EC 3.1.1.5), encoded by 6666666.58973.peg.1249 or 6666666.58973.peg.1250 or 6666666.58973.peg.1120. MetaNetX MNXR94223.
- 2-Acyl-sn-glycero-3-phosphoglycerol (n-C16:0) + H2O → Glycerophosphoglycerol + H+ + Hexadecanoate (n-C16:0) in the cytosol. Lysophospholipase L2 (2-acylglycerophosphoglycerol, n-C16:0) (EC 3.1.1.5), encoded by 6666666.58973.peg.1249 or 6666666.58973.peg.1250 or 6666666.58973.peg.1120. MetaNetX MNXR94224.
- 2-Acyl-sn-glycero-3-phosphoglycerol (n-C16:1) + H2O → Glycerophosphoglycerol + H+ + Hexadecenoate (n-C16:1) in the cytosol. Lysophospholipase L2 (2-acylglycerophosphoglycerol, n-C16:1) (EC 3.1.1.5), encoded by 6666666.58973.peg.1249 or 6666666.58973.peg.1250 or 6666666.58973.peg.1120. MetaNetX MNXR94225.
- 2-Acyl-sn-glycero-3-phosphoglycerol (n-C18:0) + H2O → Glycerophosphoglycerol + H+ + octadecanoate (n-C18:0) in the cytosol. Lysophospholipase L2 (2-acylglycerophosphoglycerol, n-C18:0) (EC 3.1.1.5), encoded by 6666666.58973.peg.1249 or 6666666.58973.peg.1250 or 6666666.58973.peg.1120. MetaNetX MNXR94226.
- 2-Acyl-sn-glycero-3-phosphoglycerol (n-C18:1) + H2O → Glycerophosphoglycerol + H+ + octadecenoate (n-C18:1) in the cytosol. Lysophospholipase L2 (2-acylglycerophosphoglycerol, n-C18:1) (EC 3.1.1.5), encoded by 6666666.58973.peg.1249 or 6666666.58973.peg.1250 or 6666666.58973.peg.1120. MetaNetX MNXR94227.